SRR9274680.asm1 (Gibbons-Lab/2021_microbiome_course_data): Purine metabolism
Organism: an organism or community that the file does not name
11 reactions and 9 genes.
The model file names no subsystems; reactions are grouped by the subsystem or pathway that their identifiers have in BiGG, VMH, KEGG or MetaCyc, so a group may be only a fragment of its pathway.

reaction | equation | compartment | EC | gene rule | PMID
AGPOP: DGTP:pyruvate 2-O-phosphotransferase, cytosol | DGDP + H+ + Phosphoenolpyruvate => DGTP + Pyruvate | cytosol | 2.7.1.40 | k141_62_37 | -
ANTDR | ATP + Reduced FMN => DATP + FMN C17H19N4O9P + H2O | cytosol | - | k141_11_55 | -
AP3S | ADP + ATP + 4 H+ => P1,P3-Bis(5-adenosyl) triphosphate + Diphosphate | cytosol | - | k141_65_90 | -
TPHAP | H2O + P1,P3-Bis(5-adenosyl) triphosphate => ADP + AMP + 5 H+ | cytosol | - | - | -
DGNSK: Deoxyguanosine kinase | ATP + Deoxyguanosine => ADP + DGMP + H+ | cytosol | 2.7.1.113, 2.7.1.145, 2.7.1.74 | k141_18_13 | -
GDPDPKE | ATP + GTP + 6 H+ => AMP + PppGpp | cytosol | - | k141_46_2 or k141_46_36 | -
GDTPR | H2O + PppGpp => 8 H+ + Phosphate + Guanosine 3',5'-bis(diphosphate) | cytosol | - | k141_43_8 or k141_46_36 | -
PPGPPDPE | H2O + PppGpp => GTP + 7 H+ + Diphosphate | cytosol | - | k141_46_2 | -
GNNUC: Ribosylpyrimidine nucleosidase | Guanosine + H2O => Guanine + D-Ribose | cytosol | 3.2.2.1, 3.2.2.8 | k141_41_210 or k141_68_25 | -
RNTR2_2 | Reduced FMN + GTP => DGTP + FMN C17H19N4O9P + H2O | cytosol | - | k141_11_55 | -
r0280: DATP:pyruvate O2-phosphotransferase Purine metabolism EC:2.7.1.40 | DADP + H+ + Phosphoenolpyruvate => DATP + Pyruvate | cytosol | 2.7.1.40 | k141_62_37 | -

Genes: k141_62_37, k141_11_55, k141_65_90, k141_18_13, k141_46_2, k141_46_36, k141_43_8, k141_41_210, k141_68_25